# Biosynthesis of secondary metabolites - Actinosynnema pretiosum (part 3 of 3)
KEGG pathway apre01110
Organism: Actinosynnema pretiosum (Prokaryotes > Bacteria > Actinomycetota > Actinosynnema)
Derived from the reference map by orthology, which does not show that the pathway is active here.

## Further reactions
* N-Acetyl-L-glutamate 5-semialdehyde <=> N-Acetyl-L-glutamate 5-phosphate. N-Acetyl-L-glutamate 5-semialdehyde + Orthophosphate + NADP+ <=> N-Acetyl-L-glutamate 5-phosphate + NADPH + H+ (R03443, EC 1.2.1.38). Catalysed by N-acetyl-gamma-glutamyl-phosphate reductase: CNX65_27190.
* L-Ornithine <=> Putrescine. L-Ornithine <=> Putrescine + CO2 (R00670, EC 4.1.1.17). Catalysed by ornithine decarboxylase: CNX65_27700.
* S-Adenosylmethioninamine + Putrescine <=> Spermidine. S-Adenosylmethioninamine + Putrescine <=> 5'-Methylthioadenosine + Spermidine (R01920, EC 2.5.1.16). Catalysed by spermidine synthase: CNX65_27710.
* sn-Glycerol 3-phosphate <=> Glycerone phosphate. sn-Glycerol 3-phosphate + NAD+ <=> Glycerone phosphate + NADH + H+ (R00842, EC 1.1.1.94). Catalysed by glycerol-3-phosphate dehydrogenase (NAD(P)+): CNX65_29495.
* sn-Glycerol 3-phosphate <=> Glycerone phosphate. sn-Glycerol 3-phosphate + NADP+ <=> Glycerone phosphate + NADPH + H+ (R00844, EC 1.1.1.94). Catalysed by glycerol-3-phosphate dehydrogenase (NAD(P)+): CNX65_29495.
* sn-Glycerol 3-phosphate <=> Glycerone phosphate. sn-Glycerol 3-phosphate + FAD <=> Glycerone phosphate + FADH2 (R00848, EC 1.1.5.3). Catalysed by glycerol-3-phosphate dehydrogenase: CNX65_31470.
* D-Ribulose 5-phosphate <=> D-Xylulose 5-phosphate (R01529, EC 5.1.3.1). Catalysed by ribulose-phosphate 3-epimerase: rpe (CNX65_25980).
* 2-Polyprenyl-6-methoxy-1,4-benzoquinone <=> 2-Polyprenyl-3-methyl-6-methoxy-1,4-benzoquinone. 2-Polyprenyl-6-methoxy-1,4-benzoquinone + S-Adenosyl-L-methionine <=> 2-Polyprenyl-3-methyl-6-methoxy-1,4-benzoquinone + S-Adenosyl-L-homocysteine (R08774). Catalysed by demethylmenaquinone methyltransferase / 2-methoxy-6-polyprenyl-1,4-benzoquinol methylase: CNX65_32945.
* D-Fructose 6-phosphate <=> D-Fructose 1,6-bisphosphate. ATP + D-Fructose 6-phosphate <=> ADP + D-Fructose 1,6-bisphosphate (R00756, EC 2.7.1.11). Catalysed by ATP-dependent phosphofructokinase / diphosphate-dependent phosphofructokinase: CNX65_06910.
* D-Fructose 1,6-bisphosphate <=> Glycerone phosphate + D-Glyceraldehyde 3-phosphate (R01068, EC 4.1.2.13). Catalysed by fructose-bisphosphate aldolase, class II: CNX65_34180.
* D-Glyceraldehyde 3-phosphate <=> Glycerone phosphate (R01015, EC 5.3.1.1). Catalysed by triosephosphate isomerase (TIM): CNX65_13440, CNX65_25860.
* D-Glyceraldehyde 3-phosphate <=> 3-Phospho-D-glyceroyl phosphate. D-Glyceraldehyde 3-phosphate + Orthophosphate + NAD+ <=> 3-Phospho-D-glyceroyl phosphate + NADH + H+ (R01061, EC 1.2.1.12). Catalysed by glyceraldehyde 3-phosphate dehydrogenase (phosphorylating): gap (CNX65_25870).
* D-Glyceraldehyde 3-phosphate + D-Fructose 6-phosphate <=> D-Erythrose 4-phosphate + D-Xylulose 5-phosphate. D-Fructose 6-phosphate + D-Glyceraldehyde 3-phosphate <=> D-Erythrose 4-phosphate + D-Xylulose 5-phosphate (R01067, EC 2.2.1.1). Catalysed by transketolase: CNX65_25800, CNX65_28020, CNX65_28025.
* D-Glyceraldehyde 3-phosphate + Sedoheptulose 7-phosphate <=> D-Xylulose 5-phosphate + D-Ribose 5-phosphate. Sedoheptulose 7-phosphate + D-Glyceraldehyde 3-phosphate <=> D-Ribose 5-phosphate + D-Xylulose 5-phosphate (R01641, EC 2.2.1.1). Catalysed by transketolase: CNX65_25800, CNX65_28020, CNX65_28025.
* D-Ribose 5-phosphate <=> 5-Phospho-alpha-D-ribose 1-diphosphate. ATP + D-Ribose 5-phosphate <=> AMP + 5-Phospho-alpha-D-ribose 1-diphosphate (R01049, EC 2.7.6.1). Catalysed by ribose-phosphate pyrophosphokinase: CNX65_03255, CNX65_09405.
* D-Ribose 5-phosphate <=> D-Ribulose 5-phosphate (R01056, EC 5.3.1.6). Catalysed by ribose 5-phosphate isomerase B: CNX65_05710, CNX65_13435.
* D-Glyceraldehyde 3-phosphate + Sedoheptulose 7-phosphate <=> D-Erythrose 4-phosphate + D-Fructose 6-phosphate. Sedoheptulose 7-phosphate + D-Glyceraldehyde 3-phosphate <=> D-Erythrose 4-phosphate + D-Fructose 6-phosphate (R08575, EC 2.2.1.2). Catalysed by transaldolase: tal (CNX65_25805).
* D-Fructose 6-phosphate <=> D-Fructose 1,6-bisphosphate. D-Fructose 1,6-bisphosphate + H2O <=> D-Fructose 6-phosphate + Orthophosphate (R00762, EC 3.1.3.11). Catalysed by fructose-1,6-bisphosphatase II: glpX (CNX65_03615).
* D-Fructose 6-phosphate <=> D-Fructose 1,6-bisphosphate. Diphosphate + D-Fructose 6-phosphate <=> Orthophosphate + D-Fructose 1,6-bisphosphate (R00764, EC 2.7.1.90). Catalysed by ATP-dependent phosphofructokinase / diphosphate-dependent phosphofructokinase: CNX65_06910.
* L-2-Aminoadipate <=> 2-Oxoadipate. L-2-Aminoadipate + 2-Oxoglutarate <=> 2-Oxoadipate + L-Glutamate (R01939, EC 2.6.1.39). Catalysed by 2-aminoadipate transaminase: CNX65_27350, CNX65_35035.
* 2-Oxoadipate <=> Glutaryl-CoA. 2-Oxoadipate + CoA + NAD+ <=> Glutaryl-CoA + CO2 + NADH + H+ (R01933, EC 1.2.1.-). Catalysed by dihydrolipoyl dehydrogenase: lpdA.
* N6-(L-1,3-Dicarboxypropyl)-L-lysine <=> L-Lysine. N6-(L-1,3-Dicarboxypropyl)-L-lysine + NAD+ + H2O <=> L-Lysine + 2-Oxoglutarate + NADH + H+ (R00715, EC 1.5.1.7). Catalysed by saccharopine dehydrogenase (NAD+, L-lysine forming): CNX65_17945.
* Deacetylcephalosporin C <=> Cephalosporin C. Cephalosporin C + H2O <=> Deacetylcephalosporin C + Acetate (R03062, EC 3.1.1.41). Catalysed by cephalosporin-C deacetylase: CNX65_09125, CNX65_09910.
* Cephalosporin C <=> (7R)-7-(5-Carboxy-5-oxopentanoyl)aminocephalosporinate. Cephalosporin C + H2O + Oxygen <=> (7R)-7-(5-Carboxy-5-oxopentanoyl)aminocephalosporinate + Ammonia + Hydrogen peroxide (R07400, EC 1.4.3.3). Catalysed by D-amino-acid oxidase: CNX65_20930.
* GDP-valienol + Validamine 7-phosphate <=> Validoxylamine A 7'-phosphate. GDP-valienol + Validamine 7-phosphate <=> Validoxylamine A 7'-phosphate + GDP (R11497, EC 2.5.1.135). Catalysed by validamine 7-phosphate valienyltransferase: CNX65_09975.
* Indole <=> L-Tryptophan. L-Serine + Indole <=> L-Tryptophan + H2O (R00674, EC 4.2.1.20). Catalysed by tryptophan synthase alpha chain: CNX65_27945; tryptophan synthase beta chain: trpB.
* S-Adenosyl-L-methionine <=> S-Adenosylmethioninamine. S-Adenosyl-L-methionine + H+ <=> S-Adenosylmethioninamine + CO2 (R00178, EC 4.1.1.50). Catalysed by S-adenosylmethionine decarboxylase: speD (CNX65_27705).
* L-Arginine <=> L-Citrulline. L-Arginine + H2O <=> L-Citrulline + Ammonia (R00552, EC 3.5.3.6). Catalysed by arginine deiminase: CNX65_00420.
* L-Arginine <=> Agmatine. L-Arginine <=> Agmatine + CO2 (R00566, EC 4.1.1.19). Catalysed by arginine decarboxylase: CNX65_21540.
* Propanoyl-CoA <=> (S)-Methylmalonyl-CoA. ATP + Propanoyl-CoA + HCO3- <=> ADP + Orthophosphate + (S)-Methylmalonyl-CoA (R01859, EC 6.4.1.3). Catalysed by acetyl-CoA/propionyl-CoA/long-chain acyl-CoA carboxylase, biotin carboxylase, biotin carboxyl carrier protein: CNX65_31415; propionyl-CoA/long-chain acyl-CoA carboxylase carboxyl transferase subunit: CNX65_31385; acyl-CoA carboxylase epsilon subunit: CNX65_31390.
* Prephenate <=> 3-(4-Hydroxyphenyl)pyruvate. Prephenate + NAD+ <=> 3-(4-Hydroxyphenyl)pyruvate + CO2 + NADH + H+ (R01728, EC 1.3.1.12). Catalysed by prephenate dehydrogenase: CNX65_00855.
* Isocitrate <=> Oxalosuccinate. Isocitrate + NADP+ <=> Oxalosuccinate + NADPH + H+ (R01899, EC 1.1.1.42). Catalysed by isocitrate dehydrogenase: CNX65_31790.
* Oxalosuccinate <=> 2-Oxoglutarate. Oxalosuccinate <=> 2-Oxoglutarate + CO2 (R00268, EC 1.1.1.42). Catalysed by isocitrate dehydrogenase: CNX65_31790.
* (S)-Malate <=> Fumarate. (S)-Malate <=> Fumarate + H2O (R01082, EC 4.2.1.2). Catalysed by fumarate hydratase, class I: CNX65_07400; fumarate hydratase, class II: aspA (CNX65_03595).
* alpha-D-Glucose 6-phosphate <=> beta-D-Glucose 6-phosphate (R02739, EC 5.3.1.9). Catalysed by glucose-6-phosphate isomerase: CNX65_25810.
* beta-D-Glucose 6-phosphate <=> D-Glucono-1,5-lactone 6-phosphate. beta-D-Glucose 6-phosphate + NADP+ <=> D-Glucono-1,5-lactone 6-phosphate + NADPH + H+ (R02736, EC 1.1.1.363, 1.1.1.49). Catalysed by glucose-6-phosphate 1-dehydrogenase: CNX65_25815.
* D-Glucono-1,5-lactone 6-phosphate <=> 6-Phospho-D-gluconate. D-Glucono-1,5-lactone 6-phosphate + H2O <=> 6-Phospho-D-gluconate (R02035, EC 3.1.1.31). Catalysed by 6-phosphogluconolactonase: pgl (CNX65_25825); 6-phosphogluconolactonase: CNX65_07870.
* 6-Phospho-D-gluconate <=> D-Ribulose 5-phosphate. 6-Phospho-D-gluconate + NADP+ <=> D-Ribulose 5-phosphate + CO2 + NADPH + H+ (R01528, EC 1.1.1.44). Catalysed by 6-phosphogluconate dehydrogenase: gnd (CNX65_00015), CNX65_27840.
* 6-Phospho-D-gluconate <=> D-Ribulose 5-phosphate. 6-Phospho-D-gluconate + NAD+ <=> D-Ribulose 5-phosphate + CO2 + NADH + H+ (R10221, EC 1.1.1.343). Catalysed by 6-phosphogluconate dehydrogenase: gnd, CNX65_27840.
* beta-D-Glucose 6-phosphate <=> D-Glucono-1,5-lactone 6-phosphate. beta-D-Glucose 6-phosphate + NAD+ <=> D-Glucono-1,5-lactone 6-phosphate + NADH + H+ (R10907, EC 1.1.1.363). Catalysed by glucose-6-phosphate 1-dehydrogenase: CNX65_25815.
* alpha-D-Glucose 6-phosphate <=> beta-D-Fructose 6-phosphate (R02740, EC 5.3.1.9). Catalysed by glucose-6-phosphate isomerase: CNX65_25810.
* alpha-D-Glucose 6-phosphate <=> D-Fructose 6-phosphate (R13199, EC 5.3.1.9). Catalysed by glucose-6-phosphate isomerase: CNX65_25810.
* D-Glucose 6-phosphate <=> D-Glucose. ATP + D-Glucose <=> ADP + D-Glucose 6-phosphate (R00299, EC 2.7.1.2). Catalysed by glucokinase: CNX65_06885, CNX65_34210, CNX65_34595.
* D-Gluconic acid <=> 6-Phospho-D-gluconate. ATP + D-Gluconic acid <=> ADP + 6-Phospho-D-gluconate (R01737, EC 2.7.1.12). Catalysed by gluconokinase: CNX65_01025.
* D-Glucose 6-phosphate <=> D-Fructose 6-phosphate (R00771, EC 5.3.1.9). Catalysed by glucose-6-phosphate isomerase: CNX65_25810.
* D-Glucose 6-phosphate <=> 1D-myo-Inositol 3-phosphate (R07324, EC 5.5.1.4). Catalysed by myo-inositol-1-phosphate synthase: CNX65_34745.
* 1D-myo-Inositol 3-phosphate <=> myo-Inositol. 1D-myo-Inositol 3-phosphate + H2O <=> myo-Inositol + Orthophosphate (R01187, EC 3.1.3.25). Catalysed by myo-inositol-1(or 4)-monophosphatase: CNX65_07495, CNX65_15265, CNX65_21115, CNX65_31855, CNX65_32950.
* myo-Inositol <=> 2,4,6/3,5-Pentahydroxycyclohexanone. myo-Inositol + NAD+ <=> 2,4,6/3,5-Pentahydroxycyclohexanone + NADH + H+ (R01183, EC 1.1.1.18). Catalysed by myo-inositol 2-dehydrogenase / D-chiro-inositol 1-dehydrogenase: CNX65_33880.
* Starch <=> D-Glucose 1-phosphate. Starch + Orthophosphate <=> Amylose + D-Glucose 1-phosphate (R02111, EC 2.4.1.1). Catalysed by glycogen phosphorylase: CNX65_29885; 4-alpha-glucanotransferase: malQ (CNX65_25430).
* Starch <=> Maltose + Dextrin. Starch <=> Dextrin + Maltose (R02112, EC 3.2.1.1). Catalysed by alpha-amylase: CNX65_05635; maltose alpha-D-glucosyltransferase / alpha-amylase: treS (CNX65_29895).
* Maltodextrin <=> Maltose. Maltodextrin + H2O <=> Maltose (R11262, EC 3.2.1.1). Catalysed by alpha-amylase: CNX65_05635; maltose alpha-D-glucosyltransferase / alpha-amylase: treS.
* alpha,alpha-Trehalose <=> D-Glucose. alpha,alpha-Trehalose + Orthophosphate <=> D-Glucose + beta-D-Glucose 1-phosphate (R02727, EC 2.4.1.64). Catalysed by alpha,alpha-trehalose phosphorylase: CNX65_09035.
* L-Homoserine <=> O-Succinyl-L-homoserine. Succinyl-CoA + L-Homoserine <=> CoA + O-Succinyl-L-homoserine (R01777, EC 2.3.1.46). Catalysed by homoserine O-acetyltransferase/O-succinyltransferase: CNX65_30715.
* O-Succinyl-L-homoserine <=> Succinate + L-Cystathionine. O-Succinyl-L-homoserine + L-Cysteine <=> L-Cystathionine + Succinate (R03260, EC 2.5.1.48). Catalysed by cystathionine gamma-synthase: CNX65_03505.
* Succinate <=> Succinyl-CoA. ATP + Succinate + CoA <=> ADP + Orthophosphate + Succinyl-CoA (R00405, EC 6.2.1.5). Catalysed by succinyl-CoA synthetase alpha subunit: CNX65_31935; succinyl-CoA synthetase beta subunit: CNX65_31940.
* Succinate <=> Fumarate. Quinone + Succinate <=> Hydroquinone + Fumarate (R02164, EC 1.3.5.1). Catalysed by succinate dehydrogenase flavoprotein subunit: CNX65_07075, CNX65_31720; succinate dehydrogenase iron-sulfur subunit: CNX65_07080, CNX65_31725; succinate dehydrogenase cytochrome b subunit: sdhC (CNX65_31710); succinate dehydrogenase membrane anchor subunit: CNX65_31715.
* L-Threonine <=> Glycine. L-Threonine <=> Glycine + Acetaldehyde (R00751, EC 4.1.2.48). Catalysed by threonine aldolase: CNX65_22400, CNX65_34080.
* L-Threonine <=> 2-Oxobutanoate. L-Threonine <=> 2-Oxobutanoate + Ammonia (R00996, EC 4.3.1.19). Catalysed by threonine dehydratase: CNX65_02080, CNX65_14090, CNX65_23115.
* dTDP-3-amino-2,3,6-trideoxy-C-methyl-D-erythro-hexopyranos-4-ulose <=> dTDP-L-4-oxovancosamine (R06628, EC 5.1.3.-). Catalysed by 5-epimerase: CNX65_30930.
* dTDP-3-amino-2,3,6-trideoxy-4-keto-D-glucose <=> dTDP-3-amino-4-oxo-2,3,6-trideoxy-L-allose (R11138). Catalysed by 5-epimerase: CNX65_30930.
* gamma-Carotene <=> Chlorobactene. gamma-Carotene + 2 Acceptor <=> Chlorobactene + 2 Reduced acceptor (R07541, EC 1.3.99.39). Catalysed by carotenoid phi-ring synthase / carotenoid chi-ring synthase: CNX65_19075, CNX65_24395.
* Penicillin <=> Penicilloic acid. Penicillin + H2O <=> Penicilloic acid (R06363, EC 3.5.2.6). Catalysed by beta-lactamase class A: CNX65_11120, CNX65_19815, CNX65_19825, CNX65_26595.
* Fe-coproporphyrin III <=> Coproporphyrin III. Fe-coproporphyrin III + 2 H+ <=> Coproporphyrin III + Fe2+ (R11329, EC 4.99.1.9). Catalysed by protoporphyrin/coproporphyrin ferrochelatase: CNX65_11140.
* Aminofructose 6-phosphate <=> Iminoerythrose 4-phosphate. Aminofructose 6-phosphate + D-Ribose 5-phosphate <=> Iminoerythrose 4-phosphate + Sedoheptulose 7-phosphate (R06590, EC 2.2.1.1). Catalysed by transketolase: CNX65_25800, CNX65_28020, CNX65_28025.
* AminoDAHP <=> AminoDHQ. AminoDAHP <=> AminoDHQ + Orthophosphate (R06592). Catalysed by 5-deoxy-5-amino-3-dehydroquinate synthase: CNX65_16540.
* AminoDHQ <=> 5-Amino-5-deoxy-3-dehydroshikimate. AminoDHQ <=> 5-Amino-5-deoxy-3-dehydroshikimate + H2O (R06593). Catalysed by 5-deoxy-5-amino-3-dehydroquinate dehydratase: CNX65_16260.
* 5-Amino-5-deoxy-3-dehydroshikimate <=> 3-Amino-5-hydroxybenzoate. 5-Amino-5-deoxy-3-dehydroshikimate <=> 3-Amino-5-hydroxybenzoate + H2O (R06595, EC 4.2.1.144). Catalysed by 3-amino-5-hydroxybenzoate synthase: CNX65_16265, CNX65_16520.
* Kanosamine <=> Kanosamine 6-phosphate. ATP + Kanosamine <=> ADP + Kanosamine 6-phosphate (R06588, EC 2.7.1.179). Catalysed by kanosamine 6-kinase: CNX65_16255.
* AMP <=> ADP. ATP + AMP <=> 2 ADP (R00127, EC 2.7.4.3). Catalysed by adenylate kinase: CNX65_32350.
* IMP <=> 1-(5'-Phosphoribosyl)-5-formamido-4-imidazolecarboxamide. IMP + H2O <=> 1-(5'-Phosphoribosyl)-5-formamido-4-imidazolecarboxamide (R01127, EC 3.5.4.10). Catalysed by phosphoribosylaminoimidazolecarboxamide formyltransferase / IMP cyclohydrolase: purH (CNX65_31915).
* IMP <=> Xanthosine 5'-phosphate. IMP + NAD+ + H2O <=> Xanthosine 5'-phosphate + NADH + H+ (R01130, EC 1.1.1.205). Catalysed by IMP dehydrogenase: CNX65_32065, CNX65_32070.
* Xanthosine 5'-phosphate <=> Xanthine. Xanthosine 5'-phosphate + Diphosphate <=> Xanthine + 5-Phospho-alpha-D-ribose 1-diphosphate (R02142, EC 2.4.2.8). Catalysed by hypoxanthine phosphoribosyltransferase: hpt (CNX65_01600).
* Xanthosine 5'-phosphate <=> Xanthosine. Xanthosine 5'-phosphate + H2O <=> Xanthosine + Orthophosphate (R02719, EC 3.1.3.5). Catalysed by 5'-nucleotidase: CNX65_00720; 5'-nucleotidase: CNX65_02400; 5'/3'-nucleotidase: CNX65_24375.
* Xanthosine <=> Xanthine. Xanthosine + Orthophosphate <=> Xanthine + alpha-D-Ribose 1-phosphate (R02297, EC 2.4.2.1). Catalysed by purine-nucleoside phosphorylase: CNX65_31515.
* Sulfate <=> Adenylyl sulfate. ATP + Sulfate <=> Diphosphate + Adenylyl sulfate (R00529, EC 2.7.7.4). Catalysed by sulfate adenylyltransferase subunit 1: CNX65_06165; sulfate adenylyltransferase subunit 2: CNX65_06170.
* L-Asparagine <=> L-Aspartate. ATP + L-Aspartate + L-Glutamine + H2O <=> AMP + Diphosphate + L-Asparagine + L-Glutamate (R00578, EC 6.3.5.4). Catalysed by asparagine synthase (glutamine-hydrolysing): asnB (CNX65_06770), asnB (CNX65_15605), CNX65_16690, CNX65_20960.
* Ethanol <=> Acetaldehyde. Ethanol + NADP+ <=> Acetaldehyde + NADPH + H+ (R00746, EC 1.1.1.2). Catalysed by alcohol/geraniol dehydrogenase (NADP+): CNX65_16865; alcohol dehydrogenase (NADP+): CNX65_19840, CNX65_24795.
* Ethanol <=> Acetaldehyde. Ethanol + NAD+ <=> Acetaldehyde + NADH + H+ (R00754, EC 1.1.1.1). Catalysed by alcohol dehydrogenase, propanol-preferring: CNX65_09515, CNX65_16000.
* 5-Phosphoribosylamine <=> 5-Phospho-alpha-D-ribose 1-diphosphate. 5-Phosphoribosylamine + Diphosphate + L-Glutamate <=> L-Glutamine + 5-Phospho-alpha-D-ribose 1-diphosphate + H2O (R01072, EC 2.4.2.14). Catalysed by amidophosphoribosyltransferase: CNX65_33910.
* L-Leucine <=> 4-Methyl-2-oxopentanoate. L-Leucine + 2-Oxoglutarate <=> 4-Methyl-2-oxopentanoate + L-Glutamate (R01090, EC 2.6.1.42). Catalysed by branched-chain amino acid aminotransferase: CNX65_06715.
* Butanoyl-CoA <=> Crotonoyl-CoA. Butanoyl-CoA + FAD <=> FADH2 + Crotonoyl-CoA (R01175, EC 1.3.8.7). Catalysed by acyl-CoA dehydrogenase: CNX65_05255, CNX65_07800, CNX65_16675, CNX65_17570, CNX65_22755, CNX65_23385.
* alpha-D-Glucose <=> beta-D-Glucose (R01602, EC 5.1.3.3). Catalysed by aldose 1-epimerase: CNX65_02655.
* beta-D-Glucose <=> beta-D-Glucose 6-phosphate. ATP + beta-D-Glucose <=> ADP + beta-D-Glucose 6-phosphate (R01600, EC 2.7.1.2). Catalysed by glucokinase: CNX65_06885, CNX65_34210, CNX65_34595.
* beta-D-Glucose <=> beta-D-Glucose 6-phosphate. Polyphosphate + beta-D-Glucose <=> Polyphosphate + beta-D-Glucose 6-phosphate (R02187, EC 2.7.1.63). Catalysed by polyphosphate glucokinase: CNX65_07490.
* Apo-[acyl-carrier protein] <=> Acyl-carrier protein. CoA + Apo-[acyl-carrier protein] <=> Adenosine 3',5'-bisphosphate + Acyl-carrier protein (R01625, EC 2.7.8.7). Catalysed by enterobactin synthetase component D / holo-[acyl-carrier protein] synthase: CNX65_26320.
* alpha-D-Glucose <=> alpha-D-Glucose 6-phosphate. ATP + alpha-D-Glucose <=> ADP + alpha-D-Glucose 6-phosphate (R01786, EC 2.7.1.2). Catalysed by glucokinase: CNX65_06885, CNX65_34210, CNX65_34595.
* (S)-3-Hydroxybutanoyl-CoA <=> Acetoacetyl-CoA. (S)-3-Hydroxybutanoyl-CoA + NAD+ <=> Acetoacetyl-CoA + NADH + H+ (R01975, EC 1.1.1.35). Catalysed by 3-hydroxyacyl-CoA dehydrogenase / enoyl-CoA hydratase / 3-hydroxybutyryl-CoA epimerase: CNX65_21880, CNX65_27770.
* alpha-D-Glucose <=> alpha-D-Glucose 6-phosphate. Polyphosphate + alpha-D-Glucose <=> Polyphosphate + alpha-D-Glucose 6-phosphate (R02189, EC 2.7.1.63). Catalysed by polyphosphate glucokinase: CNX65_07490.
* N-Acetylornithine <=> N-Acetyl-L-glutamate 5-semialdehyde. N-Acetylornithine + 2-Oxoglutarate <=> N-Acetyl-L-glutamate 5-semialdehyde + L-Glutamate (R02283, EC 2.6.1.11). Catalysed by acetylornithine/N-succinyldiaminopimelate aminotransferase: CNX65_27175.
* Prunasin <=> Mandelonitrile. Prunasin + H2O <=> Mandelonitrile + D-Glucose (R02558, EC 3.2.1.21). Catalysed by beta-glucosidase: CNX65_11070, CNX65_22935, CNX65_24095, CNX65_24475; beta-glucosidase: CNX65_00175, CNX65_08405, CNX65_08915.
* Long-chain alcohol <=> Wax ester. Long-chain acyl-CoA + Long-chain alcohol <=> CoA + Wax ester (R13459, EC 2.3.1.75). Catalysed by wax synthase / diacylglycerol O-acyltransferase: CNX65_31040.
* Prunasin <=> Amygdalin. Prunasin + D-Glucose <=> Amygdalin + H2O (R02985, EC 3.2.1.21). Catalysed by beta-glucosidase: CNX65_11070, CNX65_22935, CNX65_24095, CNX65_24475; beta-glucosidase: CNX65_00175, CNX65_08405, CNX65_08915.
* (S)-3-Hydroxybutanoyl-CoA <=> Crotonoyl-CoA. (S)-3-Hydroxybutanoyl-CoA <=> Crotonoyl-CoA + H2O (R03026, EC 4.2.1.17). Catalysed by enoyl-CoA hydratase: CNX65_29855, CNX65_32840; 3-hydroxyacyl-CoA dehydrogenase / enoyl-CoA hydratase / 3-hydroxybutyryl-CoA epimerase: CNX65_21880, CNX65_27770.
* (S)-2-Methylbutanoyl-CoA <=> 2-Methylbut-2-enoyl-CoA. (S)-2-Methylbutanoyl-CoA + Acceptor <=> 2-Methylbut-2-enoyl-CoA + Reduced acceptor (R03172, EC 1.3.8.5, 1.3.8.7). Catalysed by acyl-CoA dehydrogenase: CNX65_05255, CNX65_07800, CNX65_16675, CNX65_17570, CNX65_22755, CNX65_23385; short-chain 2-methylacyl-CoA dehydrogenase: CNX65_30660.
* Links (S)-2-Methylbutanoyl-CoA and CoA. (S)-2-Methylbutanoyl-CoA + Enzyme N6-(dihydrolipoyl)lysine <=> CoA + [Dihydrolipoyllysine-residue (2-methylpropanoyl)transferase] S-(2-methylbutanoyl)dihydrolipoyllysine (R03174, EC 2.3.1.168). Catalysed by 2-oxoisovalerate dehydrogenase E2 component (dihydrolipoyl transacylase): CNX65_24680, CNX65_34500.
* 5-Phosphoribosylamine <=> 5'-Phosphoribosylglycinamide. ATP + 5-Phosphoribosylamine + Glycine <=> ADP + Orthophosphate + 5'-Phosphoribosylglycinamide (R04144, EC 6.3.4.13). Catalysed by phosphoribosylamine---glycine ligase: CNX65_34115.
* 5'-Phosphoribosylglycinamide <=> 5'-Phosphoribosyl-N-formylglycinamide. 10-Formyltetrahydrofolate + 5'-Phosphoribosylglycinamide <=> Tetrahydrofolate + 5'-Phosphoribosyl-N-formylglycinamide (R04325, EC 2.1.2.2). Catalysed by phosphoribosylglycinamide formyltransferase 1: CNX65_31920.
* 5'-Phosphoribosyl-N-formylglycinamide <=> 2-(Formamido)-N1-(5'-phosphoribosyl)acetamidine. ATP + 5'-Phosphoribosyl-N-formylglycinamide + L-Glutamine + H2O <=> ADP + Orthophosphate + 2-(Formamido)-N1-(5'-phosphoribosyl)acetamidine + L-Glutamate (R04463, EC 6.3.5.3). Catalysed by phosphoribosylformylglycinamidine synthase subunit PurS: CNX65_34000; phosphoribosylformylglycinamidine synthase subunit PurQ / glutaminase: CNX65_33995; phosphoribosylformylglycinamidine synthase subunit PurL: CNX65_33990.
* 2-(Formamido)-N1-(5'-phosphoribosyl)acetamidine <=> Aminoimidazole ribotide. ATP + 2-(Formamido)-N1-(5'-phosphoribosyl)acetamidine <=> ADP + Orthophosphate + Aminoimidazole ribotide (R04208, EC 6.3.3.1). Catalysed by phosphoribosylformylglycinamidine cyclo-ligase: CNX65_33905.
* Aminoimidazole ribotide <=> 5-Carboxyamino-1-(5-phospho-D-ribosyl)imidazole. ATP + Aminoimidazole ribotide + HCO3- <=> ADP + Orthophosphate + 5-Carboxyamino-1-(5-phospho-D-ribosyl)imidazole (R07404, EC 6.3.4.18). Catalysed by 5-(carboxyamino)imidazole ribonucleotide synthase: CNX65_31275.
* 5-Carboxyamino-1-(5-phospho-D-ribosyl)imidazole <=> 1-(5-Phospho-D-ribosyl)-5-amino-4-imidazolecarboxylate (R07405, EC 5.4.99.18). Catalysed by 5-(carboxyamino)imidazole ribonucleotide mutase: purE (CNX65_31270).
* 1-(5-Phospho-D-ribosyl)-5-amino-4-imidazolecarboxylate <=> 1-(5'-Phosphoribosyl)-5-amino-4-(N-succinocarboxamide)-imidazole. ATP + 1-(5-Phospho-D-ribosyl)-5-amino-4-imidazolecarboxylate + L-Aspartate <=> ADP + Orthophosphate + 1-(5'-Phosphoribosyl)-5-amino-4-(N-succinocarboxamide)-imidazole (R04591, EC 6.3.2.6). Catalysed by phosphoribosylaminoimidazole-succinocarboxamide synthase: CNX65_34025.
* 1-(5'-Phosphoribosyl)-5-amino-4-(N-succinocarboxamide)-imidazole <=> 1-(5'-Phosphoribosyl)-5-amino-4-imidazolecarboxamide. 1-(5'-Phosphoribosyl)-5-amino-4-(N-succinocarboxamide)-imidazole <=> Fumarate + 1-(5'-Phosphoribosyl)-5-amino-4-imidazolecarboxamide (R04559, EC 4.3.2.2). Catalysed by adenylosuccinate lyase: CNX65_34050.
* 1-(5'-Phosphoribosyl)-5-amino-4-imidazolecarboxamide <=> 1-(5'-Phosphoribosyl)-5-formamido-4-imidazolecarboxamide. 10-Formyltetrahydrofolate + 1-(5'-Phosphoribosyl)-5-amino-4-imidazolecarboxamide <=> Tetrahydrofolate + 1-(5'-Phosphoribosyl)-5-formamido-4-imidazolecarboxamide (R04560, EC 2.1.2.3). Catalysed by phosphoribosylaminoimidazolecarboxamide formyltransferase / IMP cyclohydrolase: purH.
* (2S,3S)-3-Hydroxy-2-methylbutanoyl-CoA <=> 2-Methylacetoacetyl-CoA. (2S,3S)-3-Hydroxy-2-methylbutanoyl-CoA + NAD+ <=> 2-Methylacetoacetyl-CoA + NADH + H+ (R04203, EC 1.1.1.35). Catalysed by 3-hydroxyacyl-CoA dehydrogenase / enoyl-CoA hydratase / 3-hydroxybutyryl-CoA epimerase: CNX65_21880, CNX65_27770.
* (2S,3S)-3-Hydroxy-2-methylbutanoyl-CoA <=> 2-Methylbut-2-enoyl-CoA. (2S,3S)-3-Hydroxy-2-methylbutanoyl-CoA <=> 2-Methylbut-2-enoyl-CoA + H2O (R04204, EC 4.2.1.17). Catalysed by enoyl-CoA hydratase: CNX65_29855, CNX65_32840; 3-hydroxyacyl-CoA dehydrogenase / enoyl-CoA hydratase / 3-hydroxybutyryl-CoA epimerase: CNX65_21880, CNX65_27770.
* 2-Octaprenyl-6-methoxy-1,4-benzoquinone <=> 2-Octaprenyl-3-methyl-6-methoxy-1,4-benzoquinone. 2-Octaprenyl-6-methoxy-1,4-benzoquinone + S-Adenosyl-L-methionine <=> 2-Octaprenyl-3-methyl-6-methoxy-1,4-benzoquinone + S-Adenosyl-L-homocysteine (R04990). Catalysed by demethylmenaquinone methyltransferase / 2-methoxy-6-polyprenyl-1,4-benzoquinol methylase: CNX65_32945.
* Diplopterol <=> Squalene. Squalene + H2O <=> Diplopterol (R07323, EC 4.2.1.129). Catalysed by squalene-hopene/tetraprenyl-beta-curcumene cyclase: CNX65_21970.
* Proansamitocin <=> 19-Chloroproansamitocin (R09851). Catalysed by FADH2-dependent halogenase: CNX65_16200.
* 19-Chloroproansamitocin <=> 20-O-Methyl-19-chloroproansamitocin (R09852). Catalysed by 20-O-methyltransferase: CNX65_16140.
* 20-O-Methyl-19-chloroproansamitocin <=> N-Demethyl-desepoxymaytansinol. 20-O-Methyl-19-chloroproansamitocin + Carbamoyl phosphate <=> N-Demethyl-desepoxymaytansinol + Orthophosphate (R09853, EC 2.1.3.-). Catalysed by 7-O-carbamoyltransferase: CNX65_16245.
* N-Demethyl-desepoxymaytansinol <=> N-Demethyl-desepoxyansamitocin P-3. N-Demethyl-desepoxymaytansinol + 2-Methylpropanoyl-CoA <=> N-Demethyl-desepoxyansamitocin P-3 + CoA (R09854). Catalysed by 3-O-acyltransferase: CNX65_16235.
* N-Demethyl-desepoxyansamitocin P-3 <=> N-Demethylansamitocin P-3 (R09855). Catalysed by 4,5-epoxidase: CNX65_16195.
* N-Demethylansamitocin P-3 <=> Ansamitocin P-3. S-Adenosyl-L-methionine + N-Demethylansamitocin P-3 <=> S-Adenosyl-L-homocysteine + Ansamitocin P-3 (R09856, EC 2.1.1.-). Catalysed by N-methyltransferase: CNX65_16190.
* N-Demethylansamitocin P-3 <=> Ansamitocinoside P-3. UDP-glucose + N-Demethylansamitocin P-3 <=> UDP + Ansamitocinoside P-3 (R09857, EC 2.4.1.-). Catalysed by N-glycosyltransferase: CNX65_16305.
* Ansamitocinoside P-3 <=> 4''-O-Carbamoyl ansamitocinoside P-3. Ansamitocinoside P-3 + Carbamoyl phosphate <=> 4''-O-Carbamoyl ansamitocinoside P-3 + Orthophosphate (R09858, EC 2.1.3.-). Catalysed by 7-O-carbamoyltransferase: CNX65_16245.
* Very-long-chain acyl-CoA <=> Very-long-chain alpha-carboxyacyl-CoA. ATP + Very-long-chain acyl-CoA + HCO3- <=> ADP + Orthophosphate + Very-long-chain alpha-carboxyacyl-CoA (R13256, EC 6.4.1.-). Catalysed by acetyl-CoA/propionyl-CoA/long-chain acyl-CoA carboxylase, biotin carboxylase, biotin carboxyl carrier protein: CNX65_31415; propionyl-CoA/long-chain acyl-CoA carboxylase carboxyl transferase subunit: CNX65_31385; acyl-CoA carboxylase epsilon subunit: CNX65_31390.
* Valienol 1-phosphate <=> GDP-valienol. GTP + Valienol 1-phosphate <=> Diphosphate + GDP-valienol (R11402, EC 2.7.7.91). Catalysed by valienol-1-phosphate guanylyltransferase: CNX65_10000.
* Bilirubin <=> Biliverdin. Bilirubin + Oxidised coenzyme F420-(gamma-Glu)n <=> Biliverdin + Reduced coenzyme F420-(gamma-Glu)n (R12481, EC 1.3.98.-). Catalysed by F420H(2)-dependent biliverdin reductase: CNX65_08860.
* Links Very-long-chain acyl-[acyl-carrier protein] and Very-long-chain trans-2-enoyl-[acyl-carrier protein]. Very-long-chain acyl-[acyl-carrier protein] + NAD+ <=> Very-long-chain trans-2-enoyl-[acyl-carrier protein] + NADH + H+ (R13265, EC 1.3.1.118). Catalysed by meromycolic acid enoyl-[acyl-carrier protein] reductase: CNX65_11135.
* UDP-glucose <=> D-Glucose 1-phosphate. UTP + D-Glucose 1-phosphate <=> Diphosphate + UDP-glucose (R00289, EC 2.7.7.9). Catalysed by UTP--glucose-1-phosphate uridylyltransferase: CNX65_03115.
* UDP-glucose <=> Amylose. UDP-glucose + Amylose <=> UDP + Amylose (R00292, EC 2.4.1.11). Catalysed by glycogen synthase: CNX65_24450, CNX65_29815.
* D-Fructose <=> D-Fructose 6-phosphate. ATP + D-Fructose <=> ADP + D-Fructose 6-phosphate (R00760, EC 2.7.1.4). Catalysed by fructokinase: CNX65_02675.
* Sucrose <=> D-Fructose. Sucrose + H2O <=> D-Fructose + D-Glucose (R00801, EC 3.2.1.20). Catalysed by alpha-glucosidase: CNX65_05655.
* UDP-glucose <=> alpha,alpha'-Trehalose 6-phosphate. UDP-glucose + alpha-D-Glucose 6-phosphate <=> UDP + alpha,alpha'-Trehalose 6-phosphate (R02737, EC 2.4.1.15). Catalysed by trehalose 6-phosphate synthase: CNX65_01905.
* UDP-glucose <=> UDP-3-ketoglucose. UDP-glucose + NAD+ <=> UDP-3-ketoglucose + NADH + H+ (R06594, EC 1.1.1.-). Catalysed by oxidoreductase: CNX65_16525.
* UDP-3-ketoglucose <=> UDP-kanosamine. UDP-3-ketoglucose + L-Glutamate <=> UDP-kanosamine + 2-Oxoglutarate (R06586, EC 2.6.1.-). Catalysed by 3-amino-5-hydroxybenzoate synthase: CNX65_16265, CNX65_16520.
* UDP-kanosamine <=> Kanosamine (R06587). Catalysed by AHBA synthesis associated protein: CNX65_16530.
* (S)-3-Methyl-2-oxopentanoic acid + Enzyme N6-(lipoyl)lysine <=> [Dihydrolipoyllysine-residue (2-methylpropanoyl)transferase] S-(2-methylbutanoyl)dihydrolipoyllysine + CO2 (R04225, EC 1.2.4.4). Catalysed by 2-oxoisovalerate dehydrogenase E1 component subunit alpha: pdhA (CNX65_34510); 2-oxoisovalerate dehydrogenase E1 component subunit beta: CNX65_24685, CNX65_34505.
* Prephytoene diphosphate <=> all-trans-Phytoene + Diphosphate (R07270, EC 2.5.1.32). Catalysed by 15-cis-phytoene synthase: CNX65_19065.
* Enzyme N6-(dihydrolipoyl)lysine + NAD+ <=> Enzyme N6-(lipoyl)lysine + NADH + H+ (R07618, EC 1.8.1.4). Catalysed by dihydrolipoyl dehydrogenase: lpdA.
* Long-chain acyl-[acyl-carrier protein] + NAD+ <=> Long-chain trans-2-enoyl-[acyl-carrier protein] + NADH + H+ (R13261, EC 1.3.1.118). Catalysed by meromycolic acid enoyl-[acyl-carrier protein] reductase: CNX65_11135.

## Other genes on the map
* CNX65_06450: nitric oxide synthase oxygenase [K00491; EC 1.14.14.47]
* CNX65_13480: L-lysine 6-monooxygenase [K10531; EC 1.14.13.195, 1.14.13.196]
* CNX65_21050: ornithine monooxygenase [K10531; EC 1.14.13.195, 1.14.13.196]
* CNX65_22345: L-lysine 6-monooxygenase [K10531; EC 1.14.13.195, 1.14.13.196]
* CNX65_24945: L-lysine 6-monooxygenase [K10531; EC 1.14.13.195, 1.14.13.196]
* CNX65_20540: enediyne biosynthesis protein [K21161]
* CNX65_20590: RNA-binding protein [K21162]
* CNX65_20615: RNA-binding protein [K21162]
* CNX65_20585: enediyne biosynthesis protein [K21163]
* CNX65_20620: enediyne biosynthesis protein [K21163]
* CNX65_20545: cytochrome P450 [K21164]

## Modules complete in this genome
* Valine/isoleucine biosynthesis, pyruvate => valine / 2-oxobutanoate => isoleucine (M00019)
* C10-C20 isoprenoid biosynthesis, bacteria (M00364)
* C10-C20 isoprenoid biosynthesis, archaea (M00365)
* Histidine biosynthesis, PRPP => histidine (M00026)
* Glyoxylate cycle (M00012)
* Pantothenate biosynthesis, valine/L-aspartate => pantothenate (M00119)
* Threonine biosynthesis, aspartate => homoserine => threonine (M00018)
* C5 isoprenoid biosynthesis, non-mevalonate pathway (M00096)
* Lycopene biosynthesis, geranylgeranyl-PP => lycopene (M00097)
* Leucine biosynthesis, 2-oxoisovalerate => 2-oxoisocaproate (M00432)
* Siroheme biosynthesis, glutamyl-tRNA => siroheme (M00846)
* dTDP-L-Rha biosynthesis, Glc-1P => dTDP-L-Rha (M00793)
* Ornithine-ammonia cycle (M00978)

## Related pathways
* Glycolysis / Gluconeogenesis; Citrate cycle (TCA cycle); Pentose phosphate pathway; Ascorbate and aldarate metabolism; Mycolic acid biosynthesis; Ubiquinone and other terpenoid-quinone biosynthesis; Arginine biosynthesis; Purine metabolism; Alanine, aspartate and glutamate metabolism; Glycine, serine and threonine metabolism; Monobactam biosynthesis; Cysteine and methionine metabolism; Valine, leucine and isoleucine degradation; Valine, leucine and isoleucine biosynthesis; Lysine biosynthesis; Penicillin and cephalosporin biosynthesis; Carbapenem biosynthesis; Histidine metabolism; Tryptophan metabolism; Phenylalanine, tyrosine and tryptophan biosynthesis; Novobiocin biosynthesis; Phenazine biosynthesis; Phosphonate and phosphinate metabolism; Cyanoamino acid metabolism; Starch and sucrose metabolism; Streptomycin biosynthesis; Polyketide sugar unit biosynthesis; Acarbose and validamycin biosynthesis; Glycerophospholipid metabolism; alpha-Linolenic acid metabolism; Glyoxylate and dicarboxylate metabolism; Butanoate metabolism; Riboflavin metabolism; Pantothenate and CoA biosynthesis; Porphyrin metabolism; Terpenoid backbone biosynthesis; Carotenoid biosynthesis; Sesquiterpenoid and triterpenoid biosynthesis; Biosynthesis of various alkaloids; Biosynthesis of various other secondary metabolites; Biosynthesis of various antibiotics; Biosynthesis of various plant secondary metabolites; Biosynthesis of ansamycins; Type I polyketide structures; Biosynthesis of siderophore group nonribosomal peptides; Biosynthesis of vancomycin group antibiotics; Biosynthesis of enediyne antibiotics
